Galactose metabolism in Adlercreutzia equolifaciens DSM 19450
Subsystem of 1384484.3 (emmamglass/ProbioticsAndWomensHealth), a genome-scale metabolic model of Adlercreutzia equolifaciens DSM 19450. It holds 5 reactions and 5 genes.
The model file names no subsystems; reactions are grouped by the subsystem or pathway that their identifiers have in BiGG, VMH, KEGG or MetaCyc, so a group may be only a fragment of its pathway.
Identifiers like aeq:AEQU_1644 are KEGG genes, often of other species, which seem to stand in for this genome's matching genes.

reaction | equation | compartment | EC | gene rule | PMID
ATP:D-galactose 1-phosphotransferase | Galactose + ATP <-> ADP + H+ + D-Galactose 1-phosphate | cytosol | 2.7.1.6 | aeq:AEQU_1644 | -
UDPglucose:alpha-D-galactose-1-phosphate uridylyltransferase | UDP-glucose + D-Galactose 1-phosphate <-> UDP-galactose + Glucose-1-phosphate | cytosol | 2.7.7.12 | aeq:AEQU_1643 | -
UDP-D-galactopyranose furanomutase | UDP-galactose <-> UDP-D-galacto-1,4-furanose | cytosol | 5.4.99.9 | aeq:AEQU_1001 | -
4-epimerase | UDP-glucose <-> UDP-galactose | cytosol | 5.1.3.2 | aeq:AEQU_0092 | -
Lactose galactohydrolase | beta-Lactose + H2O <-> beta D-Galactose + ALPHA-D-GLUCOSE | cytosol | 3.2.1.108 | tth:TT_P0220 | -